A KEGG organism pathway
Organism: Brucella melitensis M5-90 (Prokaryotes > Bacteria > Alphaproteobacteria > Brucella)
The steps and any description are KEGG's general ones. This genome's genes are matched to them by orthology.

## Interactions and regulation (reference wiring, genes placed by orthology)
- BM590_A0303 [acrA] group (BM590_A0303 [acrA], BM590_A0319 [acrA], BM590_A1089 [acrA], BM590_B0323 [acrA]) binds BM590_A0304 [acrB] group (BM590_A0304 [acrB], BM590_A0320 [acrB], BM590_A1088 [acrB], BM590_B0322 [acrB]).
- The complex of BM590_A0303 [acrA] group + BM590_A0304 [acrB] group binds BM590_A0954 [tolC].
- BM590_A1151 [lpxA] activates KDO2-lipid A.

## Genes
- BM590_A1932: sulfatase [K03760; EC 2.7.8.43]
- BM590_A0922: N-acetylmuramoyl-L-alanine amidase [K01448; EC 3.5.1.28]
- BM590_A0050: ErfK/YbiS/YcfS/YnhG family protein [K19236]
- BM590_A0141: ErfK/YbiS/YcfS/YnhG family protein [K19236]
- BM590_A0579: ErfK/YbiS/YcfS/YnhG family protein [K19236]
- BM590_A1135: ErfK/YbiS/YcfS/YnhG family protein [K19236]
- BM590_B0180: ErfK/YbiS/YcfS/YnhG family protein [K19236]
- BM590_A0629: protease Do [K04771; EC 3.4.21.107]
- BM590_A1395: protease Do [K04771; EC 3.4.21.107]
- BM590_A0303: efflux transporter, RND family, MFP subunit [K03585]
- BM590_A0319: efflux transporter, RND family, MFP subunit [K03585]
- BM590_A1089: efflux transporter, RND family, MFP subunit [K03585]
- BM590_B0323: RND family efflux transporter MFP subunit [K03585]
- BM590_A0304: acriflavin resistance protein [K18138]
- BM590_A0320: transporter, hydrophobe/amphiphile efflux-1, HAE1 family protein [K18138]
- BM590_A1088: acriflavin resistance protein [K18138]
- BM590_B0322: hydrophobe/amphiphile efflux-1 family protein [K18138]
- BM590_A0954: type I secretion outer membrane protein, TolC family protein [K12340]
- BM590_A1151: acyl-(acyl-carrier-protein)--UDP-N-acetylglucosamine O-acyltransferase [K00677; EC 2.3.1.129]
- BM590_B0557: putative lysylphosphatidylglycerol synthetase [K14205; EC 2.3.2.3]

The pathway described above: Cationic antimicrobial peptide (CAMP) resistance - Brucella melitensis M5-90
KEGG pathway bmg01503
Class: Human Diseases > Drug resistance: antimicrobial
